1386087.3 (emmamglass/Bacterial_Pathogens_GENRE_Database): Nitrotoluene degradation
Organism: Neisseria meningitidis LNP21362
3 reactions and 1 gene.
The model file names no subsystems; reactions are grouped by the subsystem or pathway that their identifiers have in BiGG, VMH, KEGG or MetaCyc, so a group may be only a fragment of its pathway.
The model names genes by KEGG entries, such as capf:FOC45_11760. These are probably homologs, not this organism's own genes.

reaction | equation | compartment | EC | gene rule | PMID
rxn07804_c: rxn07804 | Trinitrotoluene + 2 NADPH + 2 H+ ⇌ 4-Hydroxylamino-2,6-dinitrotoluene + H2O + 2 NADP | cytosol | 1.-.-.- | capf:FOC45_11760 | -
rxn07807_c: rxn07807 | 2 NADH + 2 H+ + Trinitrotoluene ⇌ H2O + 2 NAD + 4-Hydroxylamino-2,6-dinitrotoluene | cytosol | 1.-.-.- | capf:FOC45_11760 | -
rxn07832_c: rxn07832 | 2 NADH + 2 H+ + Trinitrotoluene ⇌ 2-Hydroxylamino-4,6-dinitrotoluene + H2O + 2 NAD | cytosol | 1.-.-.- | capf:FOC45_11760 | -